A KEGG organism pathway
Organism: Marinomonas posidonica (Prokaryotes > Bacteria > other Gammaproteobacteria > Marinomonas)
The steps and any description are KEGG's general ones. This genome's genes are matched to them by orthology.
Only part of this genome's gene assignments is listed here. (part 3 of 3)

Further reactions
* Glyoxylate <=> Glycolate. Glycolate + Acceptor <=> Glyoxylate + Reduced acceptor (R00476, EC 1.1.99.14). Catalysed by glycolate dehydrogenase FAD-linked subunit: Mar181_2372.
* Glycine <=> L-2-Amino-3-oxobutanoic acid. Acetyl-CoA + Glycine <=> CoA + L-2-Amino-3-oxobutanoic acid (R00371, EC 2.3.1.29). Catalysed by glycine C-acetyltransferase: Mar181_0580.
* Oxaloacetate <=> Pyruvate. Oxaloacetate <=> Pyruvate + CO2 (R00217, EC 4.1.1.112). Catalysed by oxaloacetate decarboxylase: Mar181_1138.
* (S)-Lactate <=> Lactoyl-CoA. Lactoyl-CoA + Propanoate <=> (S)-Lactate + Propanoyl-CoA (R01449, EC 2.8.3.1). Catalysed by propionate CoA-transferase: Mar181_1040.
* Pyruvate <=> Acetyl-CoA. Pyruvate + CoA + NAD+ <=> Acetyl-CoA + CO2 + NADH + H+ (R00209, EC 1.2.1.104). Catalysed by pyruvate dehydrogenase E2 component (dihydrolipoyllysine-residue acetyltransferase): Mar181_1671.
* L-Cysteate <=> 3-Sulfopyruvate. L-Cysteate + 2-Oxoglutarate <=> 3-Sulfopyruvate + L-Glutamate (R02433, EC 2.6.1.1). Catalysed by aspartate aminotransferase: Mar181_2769.
* L-Cysteine <=> D-Cysteine (R00903, EC 5.1.1.10). Catalysed by amino-acid racemase: Mar181_2684.
* 3-Sulfinylpyruvate <=> 3-Sulfino-L-alanine. 3-Sulfino-L-alanine + 2-Oxoglutarate <=> 3-Sulfinylpyruvate + L-Glutamate (R02619, EC 2.6.1.1). Catalysed by aspartate aminotransferase: Mar181_2769.
* Mercaptopyruvate <=> L-Cysteine. L-Cysteine + 2-Oxoglutarate <=> Mercaptopyruvate + Glutamate (R00896, EC 2.6.1.1). Catalysed by aspartate aminotransferase: Mar181_2769.
* Phosphoenolpyruvate <=> Enolpyruvoyl-2-diphospho-5'-guanosine. Phosphoenolpyruvate + GTP <=> Enolpyruvoyl-2-diphospho-5'-guanosine + Diphosphate (R12646, EC 2.7.7.105). Catalysed by 2-phospho-L-lactate/phosphoenolpyruvate guanylyltransferase: Mar181_0281.
* Enolpyruvoyl-2-diphospho-5'-guanosine <=> Dehydro coenzyme F420-0. Enolpyruvoyl-2-diphospho-5'-guanosine + 7,8-Didemethyl-8-hydroxy-5-deazariboflavin <=> GMP + Dehydro coenzyme F420-0 (R12648, EC 2.7.8.28). Catalysed by LPPG:FO 2-phospho-L-lactate transferase: Mar181_0280.
* Oxaloacetate <=> Pyruvate. Oxaloacetate + 2 Sodium cation <=> Pyruvate + CO2 + 2 Sodium cation (R12212, EC 7.2.4.2). Catalysed by oxaloacetate decarboxylase (Na+ extruding) subunit alpha: Mar181_0680; oxaloacetate decarboxylase (Na+ extruding) subunit gamma: Mar181_0679; carboxybiotin decarboxylase: Mar181_0681.
* Glyoxylate <=> Glycolate. Glycolate + NAD+ <=> Glyoxylate + NADH + H+ (R00717, EC 1.1.1.29). Catalysed by glycerate dehydrogenase: Mar181_1749.
* 2-Oxoglutarate <=> Succinyl-CoA. 2-Oxoglutarate + CoA + NAD+ <=> Succinyl-CoA + CO2 + NADH + H+ (R08549, EC 1.2.1.105). Catalysed by 2-oxoglutarate dehydrogenase E2 component (dihydrolipoamide succinyltransferase): Mar181_1269.
* D-Glutamate <=> D-Glutamine. D-Glutamine + H2O <=> D-Glutamate + Ammonia (R01579, EC 3.5.1.2). Catalysed by glutaminase: Mar181_0577.
* L-Glutamine <=> D-Glutamine (R00579, EC 5.1.1.10). Catalysed by amino-acid racemase: Mar181_2684.
* 2-Methylprop-2-enoyl-CoA <=> (S)-3-Hydroxyisobutyryl-CoA. 2-Methylprop-2-enoyl-CoA + H2O <=> (S)-3-Hydroxyisobutyryl-CoA (R04224, EC 4.2.1.17). Catalysed by 3-hydroxyacyl-CoA dehydrogenase / enoyl-CoA hydratase / 3-hydroxybutyryl-CoA epimerase / enoyl-CoA isomerase: Mar181_2192.
* (S)-Methylmalonate semialdehyde <=> Propanoyl-CoA. (S)-Methylmalonate semialdehyde + CoA + NAD+ <=> Propanoyl-CoA + CO2 + NADH + H+ (R00935, EC 1.2.1.27). Catalysed by malonate-semialdehyde dehydrogenase (acetylating) / methylmalonate-semialdehyde dehydrogenase: Mar181_0286.
* (S)-Methylmalonate semialdehyde <=> L-3-Aminoisobutanoate. L-3-Aminoisobutanoate + 2-Oxoglutarate <=> (S)-Methylmalonate semialdehyde + L-Glutamate (R04188, EC 2.6.1.22). Catalysed by 4-aminobutyrate aminotransferase / (S)-3-amino-2-methylpropionate transaminase / 5-aminovalerate transaminase: Mar181_0037.
* (9Z,12Z,15Z)-Octadecatrienoic acid <=> Phosphatidylcholine. Phosphatidylcholine + H2O <=> 1-Acyl-sn-glycero-3-phosphocholine + (9Z,12Z,15Z)-Octadecatrienoic acid (R07859, EC 3.1.1.4). Catalysed by phospholipase A1/A2: Mar181_0942.
* (9Z,12Z,15Z)-Octadecatrienoic acid <=> Phosphatidylcholine. Phosphatidylcholine + H2O <=> 2-Acyl-sn-glycero-3-phosphocholine + (9Z,12Z,15Z)-Octadecatrienoic acid (R07860, EC 3.1.1.32). Catalysed by phospholipase A1/A2: Mar181_0942.
* 2-Phenylacetamide <=> Phenylacetic acid. 2-Phenylacetamide + H2O <=> Phenylacetic acid + Ammonia (R02540, EC 3.5.1.4). Catalysed by amidase: Mar181_3105.
* 2,5-Dihydroxybenzoate <=> Maleylpyruvate. 2,5-Dihydroxybenzoate + Oxygen <=> Maleylpyruvate (R02656, EC 1.13.11.4). Catalysed by gentisate 1,2-dioxygenase: Mar181_2363.
* Mandelonitrile <=> Prunasin. Prunasin + H2O <=> Mandelonitrile + D-Glucose (R02558, EC 3.2.1.21). Catalysed by beta-glucosidase: Mar181_3387.
* Prunasin <=> Amygdalin. Prunasin + D-Glucose <=> Amygdalin + H2O (R02985, EC 3.2.1.21). Catalysed by beta-glucosidase: Mar181_3387.
* Quercetin <=> Isoquercitrin. Isoquercitrin + H2O <=> Quercetin + beta-D-Glucose (R13065, EC 3.2.1.21). Catalysed by beta-glucosidase: Mar181_3387.
* Glycerone phosphate <=> Methylglyoxal. Glycerone phosphate <=> Methylglyoxal + Orthophosphate (R01016, EC 4.2.3.3). Catalysed by methylglyoxal synthase: Mar181_2763.
* GTP <=> 3',5'-Cyclic GMP. GTP <=> 3',5'-Cyclic GMP + Diphosphate (R00434, EC 4.6.1.1). Catalysed by adenylate cyclase: Mar181_2596.
* GMP <=> Guanosine. ATP + Guanosine <=> ADP + GMP (R01228, EC 2.7.1.73). Catalysed by inosine kinase: Mar181_2553.
* Xanthosine <=> Xanthine. Xanthosine + Orthophosphate <=> Xanthine + alpha-D-Ribose 1-phosphate (R02297, EC 2.4.2.1). Catalysed by purine/pyrimidine-nucleoside phosphorylase: Mar181_2110.
* Tetrahydrofolate <=> 5,10-Methenyltetrahydrofolate. 5'-Phosphoribosylglycinamide + 5,10-Methenyltetrahydrofolate + H2O <=> 5'-Phosphoribosyl-N-formylglycinamide + Tetrahydrofolate (R04326, EC 2.1.2.2). Catalysed by phosphoribosylglycinamide formyltransferase 1: Mar181_1259.
* Thiosulfate <=> Sulfite. Thiosulfate + Cyanide ion <=> Sulfite + Thiocyanate (R01931, EC 2.8.1.1). Catalysed by thiosulfate sulfurtransferase: Mar181_2823.
* Adenosine <=> Adenine. Adenosine + Orthophosphate <=> Adenine + alpha-D-Ribose 1-phosphate (R01561, EC 2.4.2.1). Catalysed by purine-nucleoside/S-methyl-5'-thioadenosine phosphorylase / adenosine deaminase: Mar181_0693; purine/pyrimidine-nucleoside phosphorylase: Mar181_2110.
* ATP <=> 3',5'-Cyclic AMP. ATP <=> 3',5'-Cyclic AMP + Diphosphate (R00089, EC 4.6.1.1). Catalysed by adenylate cyclase: Mar181_2596.
* dADP <=> dAMP. ATP + dAMP <=> ADP + dADP (R01547, EC 2.7.4.3). Catalysed by adenylate kinase: Mar181_2647.
* IMP <=> Inosine. ATP + Inosine <=> ADP + IMP (R01131, EC 2.7.1.73). Catalysed by inosine kinase: Mar181_2553.
* 3-Methyl-2-oxobutanoic acid <=> L-Valine. L-Valine + Pyruvate <=> 3-Methyl-2-oxobutanoic acid + L-Alanine (R01215, EC 2.6.1.66). Catalysed by alanine-synthesizing transaminase: Mar181_1688.
* alpha-D-Glucose <=> beta-D-Glucose (R01602, EC 5.1.3.3). Catalysed by aldose 1-epimerase: Mar181_1372.
* beta-D-Glucose <=> beta-D-Glucose 6-phosphate. ATP + beta-D-Glucose <=> ADP + beta-D-Glucose 6-phosphate (R01600, EC 2.7.1.2). Catalysed by glucokinase: Mar181_2834.
* CTP <=> CMP. CTP + H2O <=> CMP + Diphosphate (R00515, EC 3.6.1.-). Catalysed by nucleoside triphosphate pyrophosphatase: Mar181_1987.
* CMP <=> Cytidine. CMP + H2O <=> Cytidine + Orthophosphate (R00511, EC 3.1.3.-). Catalysed by pyrimidine 5'-nucleotidase: Mar181_1707.
* Cytidine <=> Cytosine. Cytidine + Orthophosphate <=> Cytosine + alpha-D-Ribose 1-phosphate (R02296, EC 2.4.2.2). Catalysed by purine/pyrimidine-nucleoside phosphorylase: Mar181_2110.
* Glutaconyl-1-CoA <=> Crotonoyl-CoA. Glutaconyl-1-CoA <=> Crotonoyl-CoA + CO2 (R03028, EC 1.3.8.6, 7.2.4.5). Catalysed by carboxybiotin decarboxylase: Mar181_0681.
* L-Serine <=> D-Serine (R00589, EC 5.1.1.10). Catalysed by amino-acid racemase: Mar181_2684.
* Chitobiose <=> N-Acetyl-D-glucosamine. Chitobiose + H2O <=> 2 N-Acetyl-D-glucosamine (R00022, EC 3.2.1.52). Catalysed by beta-N-acetylhexosaminidase: Mar181_2171.
* Uroporphyrinogen I <=> Coproporphyrinogen I. Uroporphyrinogen I <=> Coproporphyrinogen I + 4 CO2 (R04972, EC 4.1.1.37). Catalysed by uroporphyrinogen decarboxylase: Mar181_2729.
* UMP <=> UTP. UTP + H2O <=> UMP + Diphosphate (R00662, EC 3.6.1.-). Catalysed by nucleoside triphosphate pyrophosphatase: Mar181_1987.
* UMP <=> Uridine. UMP + H2O <=> Uridine + Orthophosphate (R00963, EC 3.1.3.-). Catalysed by pyrimidine 5'-nucleotidase: Mar181_1707.
* UMP <=> Uracil. UMP + Diphosphate <=> Uracil + 5-Phospho-alpha-D-ribose 1-diphosphate (R00966, EC 2.4.2.9). Catalysed by pyrimidine operon attenuation protein / uracil phosphoribosyltransferase: Mar181_3065.
* Thiamin diphosphate <=> Thiamin triphosphate. Thiamin diphosphate + ADP <=> Thiamin triphosphate + AMP (R11319, EC 2.7.4.3). Catalysed by adenylate kinase: Mar181_2647.
* Menaquinone <=> Menaquinol. Menaquinone + H+ + NADH <=> Menaquinol + NAD+ (R02964, EC 1.6.5.2). Catalysed by NAD(P)H dehydrogenase (quinone): Mar181_1643; NAD(P)H dehydrogenase (quinone): Mar181_0005.
* 3,4-Dihydroxybenzoate <=> 4-Carboxy-2-hydroxymuconate semialdehyde. 3,4-Dihydroxybenzoate + Oxygen <=> 4-Carboxy-2-hydroxymuconate semialdehyde (R01632, EC 1.13.11.8). Catalysed by protocatechuate 4,5-dioxygenase, alpha chain: Mar181_0383; protocatechuate 4,5-dioxygenase, beta chain: Mar181_0384.
* 2-Polyprenyl-6-methoxy-1,4-benzoquinone <=> 2-Polyprenyl-3-methyl-6-methoxy-1,4-benzoquinone. 2-Polyprenyl-6-methoxy-1,4-benzoquinone + S-Adenosyl-L-methionine <=> 2-Polyprenyl-3-methyl-6-methoxy-1,4-benzoquinone + S-Adenosyl-L-homocysteine (R08774). Catalysed by demethylmenaquinone methyltransferase / 2-methoxy-6-polyprenyl-1,4-benzoquinol methylase: Mar181_0455.
* 2-Polyprenyl-3-methyl-6-methoxy-1,4-benzoquinone <=> 2-Polyprenyl-3-methyl-5-hydroxy-6-methoxy-1,4-benzoquinone. 2-Polyprenyl-3-methyl-6-methoxy-1,4-benzoquinone + Reduced acceptor + Oxygen <=> 2-Polyprenyl-3-methyl-5-hydroxy-6-methoxy-1,4-benzoquinone + Acceptor + H2O (R08775, EC 1.14.13.-). Catalysed by 3-demethoxyubiquinol 3-hydroxylase: Mar181_1069.
* UDP-N-acetylmuramoyl-L-alanyl-D-glutamyl-6-carboxy-L-lysyl-D-alanyl-D-alanine <=> Undecaprenyl-diphospho-N-acetylmuramoyl-L-alanyl-D-glutamyl-meso-2,6-diaminopimeloyl-D-alanyl-D-alanine. UDP-N-acetylmuramoyl-L-alanyl-D-glutamyl-6-carboxy-L-lysyl-D-alanyl-D-alanine + di-trans,poly-cis-Undecaprenyl phosphate <=> UMP + Undecaprenyl-diphospho-N-acetylmuramoyl-L-alanyl-D-glutamyl-meso-2,6-diaminopimeloyl-D-alanyl-D-alanine (R05630, EC 2.7.8.13). Catalysed by phospho-N-acetylmuramoyl-pentapeptide-transferase: Mar181_1453.
* Sucrose <=> D-Glucose 1-phosphate. Sucrose + Orthophosphate <=> D-Fructose + D-Glucose 1-phosphate (R00803, EC 2.4.1.7). Catalysed by sucrose phosphorylase: Mar181_2055.
* Cellobiose <=> D-Glucose. Cellobiose + H2O <=> 2 D-Glucose (R00306, EC 3.2.1.21). Catalysed by beta-glucosidase: Mar181_3387.
* Cellodextrin <=> Cellobiose. Cellodextrin + (n-2) H2O <=> (n-2) D-Glucose + Cellobiose (R02887, EC 3.2.1.21). Catalysed by beta-glucosidase: Mar181_3387.
* beta-D-Glucoside <=> D-Glucose. beta-D-Glucoside + H2O <=> D-Glucose + ROH (R03527, EC 3.2.1.21). Catalysed by beta-glucosidase: Mar181_3387.
* (Indol-3-yl)acetamide <=> Indole-3-acetate. (Indol-3-yl)acetamide + H2O <=> Indole-3-acetate + Ammonia (R03096, EC 3.5.1.4). Catalysed by amidase: Mar181_3105.
* 4-Hydroxybenzoyl-CoA <=> 4-Hydroxybenzoate. 4-Hydroxybenzoyl-CoA + H2O <=> 4-Hydroxybenzoate + CoA (R01301, EC 3.1.2.23). Catalysed by 4-hydroxybenzoyl-CoA thioesterase: Mar181_1045.
* L-Alanine <=> D-Alanine (R00401, EC 5.1.1.1). Catalysed by alanine racemase: Mar181_0674.
* 4-Guanidinobutanamide <=> 4-Guanidinobutanoate. 4-Guanidinobutanamide + H2O <=> 4-Guanidinobutanoate + Ammonia (R03180, EC 3.5.1.4). Catalysed by amidase: Mar181_3105.
* L-Arginine <=> D-Arginine (R00567, EC 5.1.1.10). Catalysed by amino-acid racemase: Mar181_2684.
* Thymine <=> Thymidine. Thymidine + Orthophosphate <=> Thymine + 2-Deoxy-D-ribose 1-phosphate (R01570, EC 2.4.2.2). Catalysed by purine/pyrimidine-nucleoside phosphorylase: Mar181_2110.
* Thymidine <=> dTMP. ATP + Thymidine <=> ADP + dTMP (R01567, EC 2.7.1.21). Catalysed by thymidine kinase: Mar181_1182.
* dTTP <=> dTMP. dTTP + H2O <=> dTMP + Diphosphate (R11323, EC 3.6.1.-). Catalysed by nucleoside triphosphate pyrophosphatase: Mar181_1987.
* Thymidine <=> dTMP. dTMP + H2O <=> Thymidine + Orthophosphate (R01569, EC 3.1.3.-). Catalysed by pyrimidine 5'-nucleotidase: Mar181_1707.
* 7,8-Diaminononanoate <=> 8-Amino-7-(carboxyamino)nonanoate. 7,8-Diaminononanoate + CO2 <=> 8-Amino-7-(carboxyamino)nonanoate (R12933, EC 6.3.3.3). Catalysed by dethiobiotin synthetase: Mar181_0800.
* 3-Hydroxypimeloyl-CoA <=> 3-Oxopimeloyl-CoA. 3-Hydroxypimeloyl-CoA + NAD+ <=> 3-Oxopimeloyl-CoA + NADH + H+ (R05305, EC 1.1.1.35). Catalysed by 3-hydroxyacyl-CoA dehydrogenase / enoyl-CoA hydratase / 3-hydroxybutyryl-CoA epimerase / enoyl-CoA isomerase: Mar181_2192.
* 3-Oxopimeloyl-CoA <=> Glutaryl-CoA. 3-Oxopimeloyl-CoA + CoA <=> Glutaryl-CoA + Acetyl-CoA (R05586, EC 2.3.1.16). Catalysed by acetyl-CoA acyltransferase: Mar181_2191.
* (S)-Allantoin <=> (R)(-)-Allantoin (R03925, EC 5.1.99.3). Catalysed by allantoin racemase: Mar181_1811.
* Naringenin <=> Naringenin 7-O-beta-D-glucoside. Naringenin 7-O-beta-D-glucoside + H2O <=> Naringenin + beta-D-Glucose (R13081, EC 3.2.1.21). Catalysed by beta-glucosidase: Mar181_3387.
* Tyramine <=> 4-Hydroxyphenylacetaldehyde. Tyramine + H2O + Oxygen <=> 4-Hydroxyphenylacetaldehyde + Ammonia + Hydrogen peroxide (R02382, EC 1.4.3.-). Catalysed by tyramine oxidase subunit B: Mar181_3095.
* (S)-4-Hydroxymandelonitrile <=> Dhurrin. Dhurrin + H2O <=> (S)-4-Hydroxymandelonitrile + beta-D-Glucose (R10035, EC 3.2.1.21). Catalysed by beta-glucosidase: Mar181_3387.
* S-Formylglutathione <=> Formate. S-Formylglutathione + H2O <=> Formate + Glutathione (R00527, EC 3.1.2.12). Catalysed by S-formylglutathione hydrolase: Mar181_2938.
* Methylamine <=> N-Methyl-L-glutamate. Methylamine + L-Glutamate <=> Ammonia + N-Methyl-L-glutamate (R01586, EC 2.1.1.21). Catalysed by methylamine---glutamate N-methyltransferase subunit A: Mar181_2512.
* Dopamine <=> 3,4-Dihydroxyphenylacetaldehyde. Dopamine + H2O + Oxygen <=> 3,4-Dihydroxyphenylacetaldehyde + Ammonia + Hydrogen peroxide (R04300, EC 1.4.3.-). Catalysed by tyramine oxidase subunit B: Mar181_3095.
* Propanoate <=> Propanoyl-CoA. Acetyl-CoA + Propanoate <=> Acetate + Propanoyl-CoA (R00928, EC 2.8.3.1). Catalysed by propionate CoA-transferase: Mar181_1040.
* 3'-Phosphoadenylyl sulfate <=> Adenylyl sulfate. 3'-Phosphoadenylyl sulfate + H2O <=> Adenylyl sulfate + Orthophosphate (R00508, EC 3.1.3.7). Catalysed by 3'(2'), 5'-bisphosphate nucleotidase: Mar181_0019.
* Raffinose <=> Sucrose. Raffinose + H2O <=> D-Galactose + Sucrose (R01103, EC 3.2.1.22). Catalysed by alpha-galactosidase: Mar181_1929.
* Melibiose <=> D-Glucose. Melibiose + H2O <=> D-Galactose + D-Glucose (R01101, EC 3.2.1.22). Catalysed by alpha-galactosidase: Mar181_1929.
* D-Gal alpha 1->6D-Gal alpha 1->6D-Glucose <=> D-Galactose. D-Gal alpha 1->6D-Gal alpha 1->6D-Glucose + H2O <=> D-Galactose + Melibiose (R05549, EC 3.2.1.22). Catalysed by alpha-galactosidase: Mar181_1929.
* Raffinose <=> Stachyose. Stachyose + H2O <=> Raffinose + D-Galactose (R03634, EC 3.2.1.22). Catalysed by alpha-galactosidase: Mar181_1929.
* sn-Glycerol 3-phosphate <=> Glycerol. ATP + Glycerol <=> ADP + sn-Glycerol 3-phosphate (R00847, EC 2.7.1.30). Catalysed by glycerol kinase: Mar181_0372.
* 1-Organyl-2-lyso-sn-glycero-3-phosphocholine <=> 1-Radyl-2-acyl-sn-glycero-3-phosphocholine. 1-Radyl-2-acyl-sn-glycero-3-phosphocholine + H2O <=> 1-Organyl-2-lyso-sn-glycero-3-phosphocholine + Carboxylate (R07387, EC 3.1.1.4). Catalysed by phospholipase A1/A2: Mar181_0942.
* Lactosylceramide <=> Globotriaosylceramide. H2O + Globotriaosylceramide <=> D-Galactose + Lactosylceramide (R05961, EC 3.2.1.22). Catalysed by alpha-galactosidase: Mar181_1929.
* Ethanolamine <=> Acetaldehyde. Ethanolamine <=> Acetaldehyde + Ammonia (R00749, EC 4.3.1.7). Catalysed by ethanolamine ammonia-lyase small subunit: Mar181_3081.
* D-Glucose 6-phosphate <=> D-Glucose. ATP + D-Glucose <=> ADP + D-Glucose 6-phosphate (R00299, EC 2.7.1.2). Catalysed by glucokinase: Mar181_2834.
* Cys-Gly <=> Glycine + L-Cysteine. Cys-Gly + H2O <=> L-Cysteine + Glycine (R00899, EC 3.4.11.2). Catalysed by aminopeptidase N: Mar181_1822.
* Glutathione <=> R-S-Glutathione. RX + Glutathione <=> Halide + R-S-Glutathione (R03522, EC 2.5.1.18). Catalysed by glutathione S-transferase: Mar181_0574, Mar181_0690, Mar181_0933, Mar181_1091, Mar181_1351, Mar181_3133.
* R-S-Cysteinylglycine <=> S-Substituted L-cysteine. R-S-Cysteinylglycine + H2O <=> S-Substituted L-cysteine + Glycine (R04951, EC 3.4.11.2). Catalysed by aminopeptidase N: Mar181_1822.
* Glutathione disulfide <=> Glutathione. Hydrogen peroxide + 2 Glutathione <=> Glutathione disulfide + 2 H2O (R00274, EC 1.11.1.9). Catalysed by glutathione peroxidase: Mar181_1565.
* (R,R)-Tartaric acid <=> Oxaloacetate. (R,R)-Tartaric acid <=> Oxaloacetate + H2O (R00339, EC 4.2.1.32). Catalysed by L(+)-tartrate dehydratase alpha subunit: Mar181_2688; L(+)-tartrate dehydratase beta subunit: Mar181_2689.
* 4-Hydroxy-2-oxoglutarate <=> Glyoxylate. 4-Hydroxy-2-oxoglutarate <=> Pyruvate + Glyoxylate (R00470, EC 4.1.3.42). Catalysed by 2-dehydro-3-deoxyphosphogluconate aldolase / (4S)-4-hydroxy-2-oxoglutarate aldolase: Mar181_2832.
* ITP <=> IDP. ITP + H2O <=> IDP + Orthophosphate (R00719, EC 3.6.1.73). Catalysed by inosine/xanthosine triphosphatase: Mar181_1708.
* Butanal <=> Butanoyl-CoA. Butanal + CoA + NAD+ <=> Butanoyl-CoA + NADH + H+ (R01172, EC 1.2.1.10). Catalysed by acetaldehyde dehydrogenase: Mar181_0889.
* Deoxycytidine <=> dCMP. dCMP + H2O <=> Deoxycytidine + Orthophosphate (R01664, EC 3.1.3.-). Catalysed by pyrimidine 5'-nucleotidase: Mar181_1707.
* 2-Keto-D-gluconic acid <=> D-Gluconic acid. D-Gluconic acid + NADP+ <=> 2-Keto-D-gluconic acid + NADPH + H+ (R01739, EC 1.1.1.215). Catalysed by glyoxylate/hydroxypyruvate/2-ketogluconate reductase: Mar181_2958.
* O-Acetyl-L-homoserine <=> L-Homoserine. Acetyl-CoA + L-Homoserine <=> CoA + O-Acetyl-L-homoserine (R01776, EC 2.3.1.31). Catalysed by homoserine O-acetyltransferase/O-succinyltransferase: Mar181_3416.
* Arachidonate <=> Phosphatidylcholine. Phosphatidylcholine + H2O <=> 1-Acyl-sn-glycero-3-phosphocholine + Arachidonate (R01317, EC 3.1.1.4). Catalysed by phospholipase A1/A2: Mar181_0942.
* L-Rhamnose <=> L-Rhamnulose (R02437, EC 5.3.1.14). Catalysed by L-rhamnose isomerase / sugar isomerase: Mar181_0461.
* Deoxyuridine <=> dUMP. ATP + Deoxyuridine <=> ADP + dUMP (R02099, EC 2.7.1.21). Catalysed by thymidine kinase: Mar181_1182.
* Deoxyuridine <=> dUMP. dUMP + H2O <=> Deoxyuridine + Orthophosphate (R02102, EC 3.1.3.-). Catalysed by pyrimidine 5'-nucleotidase: Mar181_1707.
* (3R)-3-Hydroxyacyl-[acyl-carrier protein] <=> trans-2,3-Dehydroacyl-[acyl-carrier protein]. (3R)-3-Hydroxyacyl-[acyl-carrier protein] <=> trans-2,3-Dehydroacyl-[acyl-carrier protein] + H2O (R10208, EC 4.2.1.59). Catalysed by 3-hydroxyacyl-[acyl-carrier protein] dehydratase / trans-2-decenoyl-[acyl-carrier protein] isomerase: Mar181_3308.
* UDP-N-acetylmuramoyl-L-alanine <=> UDP-N-acetylmuramoyl-L-alanyl-D-glutamate. ATP + UDP-N-acetylmuramoyl-L-alanine + D-Glutamate <=> ADP + Orthophosphate + UDP-N-acetylmuramoyl-L-alanyl-D-glutamate (R02783, EC 6.3.2.9). Catalysed by UDP-N-acetylmuramoylalanine--D-glutamate ligase: Mar181_1454.
* UDPMurNAc(oyl-L-Ala-D-gamma-Glu-L-Lys-D-Ala-D-Ala) <=> MurAc(oyl-L-Ala-D-gamma-Glu-L-Lys-D-Ala-D-Ala)-diphospho-undecaprenol. UDPMurNAc(oyl-L-Ala-D-gamma-Glu-L-Lys-D-Ala-D-Ala) + di-trans,poly-cis-Undecaprenyl phosphate <=> UMP + MurAc(oyl-L-Ala-D-gamma-Glu-L-Lys-D-Ala-D-Ala)-diphospho-undecaprenol (R05629, EC 2.7.8.13). Catalysed by phospho-N-acetylmuramoyl-pentapeptide-transferase: Mar181_1453.
* 2-Carboxy-2,5-dihydro-5-oxofuran-2-acetate <=> 2-Oxo-2,3-dihydrofuran-5-acetate. 2-Carboxy-2,5-dihydro-5-oxofuran-2-acetate <=> 2-Oxo-2,3-dihydrofuran-5-acetate + CO2 (R03470, EC 4.1.1.44). Catalysed by 4-carboxymuconolactone decarboxylase: Mar181_2259.
* 2',3'-Cyclic AMP <=> 3'-AMP. 2',3'-Cyclic AMP + H2O <=> 3'-AMP (R03537, EC 3.1.4.16). Catalysed by 2',3'-cyclic-nucleotide 2'-phosphodiesterase / 3'-nucleotidase: Mar181_3183.
* 3'-AMP <=> Adenosine. 3'-AMP + H2O <=> Adenosine + Orthophosphate (R01562, EC 3.1.3.6). Catalysed by 2',3'-cyclic-nucleotide 2'-phosphodiesterase / 3'-nucleotidase: Mar181_3183.
* 2',3'-Cyclic UMP <=> 3'-UMP. 2',3'-Cyclic UMP + H2O <=> 3'-UMP (R03538, EC 3.1.4.16). Catalysed by 2',3'-cyclic-nucleotide 2'-phosphodiesterase / 3'-nucleotidase: Mar181_3183.
* 3'-UMP <=> Uridine. 3'-UMP + H2O <=> Uridine + Orthophosphate (R01877, EC 3.1.3.6). Catalysed by 2',3'-cyclic-nucleotide 2'-phosphodiesterase / 3'-nucleotidase: Mar181_3183.
* Carbamate <=> Carbamoyl phosphate. ATP + Carbamate <=> ADP + Carbamoyl phosphate (R01395, EC 6.3.5.5). Catalysed by carbamoyl-phosphate synthase large subunit: Mar181_0298.
* Linoleate <=> Phosphatidylcholine. Phosphatidylcholine + H2O <=> 1-Acyl-sn-glycero-3-phosphocholine + Linoleate (R07064, EC 3.1.1.4). Catalysed by phospholipase A1/A2: Mar181_0942.
* Glutaminyl-tRNA <=> L-Glutamine. ATP + L-Glutamine + tRNA(Gln) <=> AMP + Diphosphate + Glutaminyl-tRNA (R03652, EC 6.1.1.18). Catalysed by glutaminyl-tRNA synthetase: Mar181_1877.
* Phylloquinone <=> Phylloquinol. Phylloquinone + NADH + H+ <=> Phylloquinol + NAD+ (R03816, EC 1.6.5.2). Catalysed by NAD(P)H dehydrogenase (quinone): Mar181_1643; NAD(P)H dehydrogenase (quinone): Mar181_0005.
* Glutaminyl-tRNA <=> L-Glutamyl-tRNA(Gln). Glutaminyl-tRNA + L-Glutamate + Orthophosphate + ADP <=> L-Glutamyl-tRNA(Gln) + L-Glutamine + ATP + H2O (R03905, EC 6.3.5.7). Catalysed by aspartyl-tRNA(Asn)/glutamyl-tRNA(Gln) amidotransferase subunit C: Mar181_1991.
* 2',3'-Cyclic CMP <=> 3'-CMP. 2',3'-Cyclic CMP + H2O <=> 3'-CMP (R03929, EC 3.1.4.16). Catalysed by 2',3'-cyclic-nucleotide 2'-phosphodiesterase / 3'-nucleotidase: Mar181_3183.
* 3'-CMP <=> Cytidine. 3'-CMP + H2O <=> Cytidine + Orthophosphate (R02370, EC 3.1.3.6). Catalysed by 2',3'-cyclic-nucleotide 2'-phosphodiesterase / 3'-nucleotidase: Mar181_3183.
* 3-Hydroxyisovaleryl-CoA <=> 3-Methylcrotonyl-CoA. 3-Hydroxyisovaleryl-CoA <=> 3-Methylcrotonyl-CoA + H2O (R04137, EC 4.2.1.17). Catalysed by 3-hydroxyacyl-CoA dehydrogenase / enoyl-CoA hydratase / 3-hydroxybutyryl-CoA epimerase / enoyl-CoA isomerase: Mar181_2192.
* alpha-D-Galactosyl-(1->4)-beta-D-galactosyl-(1->4)-beta-D-glucosyl-(1<->1)-ceramide <=> Lactosylceramide. alpha-D-Galactosyl-(1->4)-beta-D-galactosyl-(1->4)-beta-D-glucosyl-(1<->1)-ceramide + H2O <=> D-Galactose + Lactosylceramide (R03618, EC 3.2.1.22). Catalysed by alpha-galactosidase: Mar181_1929.
* (2S,3S)-3-Hydroxy-2-methylbutanoyl-CoA <=> 2-Methylacetoacetyl-CoA. (2S,3S)-3-Hydroxy-2-methylbutanoyl-CoA + NAD+ <=> 2-Methylacetoacetyl-CoA + NADH + H+ (R04203, EC 1.1.1.35). Catalysed by 3-hydroxyacyl-CoA dehydrogenase / enoyl-CoA hydratase / 3-hydroxybutyryl-CoA epimerase / enoyl-CoA isomerase: Mar181_2192.
* (2S,3S)-3-Hydroxy-2-methylbutanoyl-CoA <=> 2-Methylbut-2-enoyl-CoA. (2S,3S)-3-Hydroxy-2-methylbutanoyl-CoA <=> 2-Methylbut-2-enoyl-CoA + H2O (R04204, EC 4.2.1.17). Catalysed by 3-hydroxyacyl-CoA dehydrogenase / enoyl-CoA hydratase / 3-hydroxybutyryl-CoA epimerase / enoyl-CoA isomerase: Mar181_2192.
* 2-Pyrone-4,6-dicarboxylate <=> (1E)-4-Oxobut-1-ene-1,2,4-tricarboxylate. 2-Pyrone-4,6-dicarboxylate + H2O <=> (1E)-4-Oxobut-1-ene-1,2,4-tricarboxylate (R04277, EC 3.1.1.57). Catalysed by 2-pyrone-4,6-dicarboxylate lactonase: Mar181_0382.
* 2',3'-Cyclic GMP <=> Guanosine 3'-phosphate. 2',3'-Cyclic GMP + H2O <=> Guanosine 3'-phosphate (R05135, EC 3.1.4.16). Catalysed by 2',3'-cyclic-nucleotide 2'-phosphodiesterase / 3'-nucleotidase: Mar181_3183.
* Guanosine 3'-phosphate <=> Guanosine. Guanosine 3'-phosphate + H2O <=> Guanosine + Orthophosphate (R02148, EC 3.1.3.6). Catalysed by 2',3'-cyclic-nucleotide 2'-phosphodiesterase / 3'-nucleotidase: Mar181_3183.
* Fluorene <=> Fluoren-9-ol. Fluorene + Oxygen + NADH + H+ <=> Fluoren-9-ol + NAD+ + H2O (R05422, EC 1.14.12.12, 1.14.12.-). Catalysed by naphthalene 1,2-dioxygenase ferredoxin component: Mar181_2359.
* cis-2-Chloro-4-carboxymethylenebut-2-en-1,4-olide <=> 2-Chloromaleylacetate. cis-2-Chloro-4-carboxymethylenebut-2-en-1,4-olide + H2O <=> 2-Chloromaleylacetate (R05511, EC 3.1.1.45). Catalysed by carboxymethylenebutenolidase: Mar181_1563.
* 1-(1-Alkenyl)-sn-glycero-3-phosphoethanolamine <=> O-1-Alk-1-enyl-2-acyl-sn-glycero-3-phosphoethanolamine. O-1-Alk-1-enyl-2-acyl-sn-glycero-3-phosphoethanolamine + H2O <=> 1-(1-Alkenyl)-sn-glycero-3-phosphoethanolamine + Carboxylate (R07379, EC 3.1.1.4). Catalysed by phospholipase A1/A2: Mar181_0942.
* Anthracene <=> Anthracene-cis-1,2-dihydrodiol. Anthracene + Oxygen + NADH + H+ <=> Anthracene-cis-1,2-dihydrodiol + NAD+ (R07704, EC 1.14.12.12). Catalysed by naphthalene 1,2-dioxygenase ferredoxin component: Mar181_2359.
* 4-Fluoromuconolactone <=> 2-Maleylacetate. 4-Fluoromuconolactone + H2O <=> 2-Maleylacetate + Hydrofluoric acid (R08121, EC 3.1.1.45). Catalysed by carboxymethylenebutenolidase: Mar181_1563.
* Linamarin <=> Acetone cyanohydrin. Linamarin + H2O <=> Acetone cyanohydrin + beta-D-Glucose (R10040, EC 3.2.1.21). Catalysed by beta-glucosidase: Mar181_3387.
* Oxamate <=> Oxalate. Oxamate + H2O <=> Oxalate + Ammonia (R11617, EC 3.5.1.126). Catalysed by oxamate amidohydrolase: Mar181_3104.
* Daidzin <=> Daidzein. Daidzin + H2O <=> Daidzein + beta-D-Glucose (R13051, EC 3.2.1.21). Catalysed by beta-glucosidase: Mar181_3387.
* Acyl-[acyl-carrier protein] + Malonyl-[acyl-carrier protein] <=> 3-Oxoacyl-[acyl-carrier protein] + CO2 + Acyl-carrier protein (R02768, EC 2.3.1.179, 2.3.1.41). Catalysed by 3-oxoacyl-[acyl-carrier-protein] synthase I: Mar181_0548; 3-oxoacyl-[acyl-carrier-protein] synthase II: Mar181_1853.

Other genes on the map
* Mar181_2292: cyd operon protein YbgT [K00424; EC 7.1.1.7]
* Mar181_0509: O-antigen polymerase [K02847; EC 2.4.99.26]

This pathway is Metabolic pathways - Marinomonas posidonica.
KEGG pathway mpc01100

Modules complete in this genome
* Valine/isoleucine biosynthesis, pyruvate => valine / 2-oxobutanoate => isoleucine (M00019)
* Cysteine biosynthesis, serine => cysteine (M00021)
* Shikimate pathway, phosphoenolpyruvate + erythrose-4P => chorismate (M00022)
* Tryptophan biosynthesis, chorismate => tryptophan (M00023)
* Histidine biosynthesis, PRPP => histidine (M00026)
* De novo purine biosynthesis, PRPP + glutamine => IMP (M00048)
* Adenine ribonucleotide biosynthesis, IMP => ADP,ATP (M00049)
* Ectoine biosynthesis, aspartate => ectoine (M00033)
* beta-Oxidation, acyl-CoA synthesis (M00086)
* KDO2-lipid A biosynthesis, Raetz pathway, LpxL-LpxM type (M00060)
* Histidine degradation, histidine => N-formiminoglutamate => glutamate (M00045)
* Citrate cycle, first carbon oxidation, oxaloacetate => 2-oxoglutarate (M00010)
* Citrate cycle, second carbon oxidation, 2-oxoglutarate => oxaloacetate (M00011)
* Glycolysis, core module involving three-carbon compounds (M00002)
* Gluconeogenesis, oxaloacetate => fructose-6P (M00003)
* Pantothenate biosynthesis, valine/L-aspartate => pantothenate (M00119)
* Pentose phosphate pathway, non-oxidative phase, fructose-6P => ribose-5P (M00007)
* Lysine biosynthesis, succinyl-DAP pathway, aspartate => lysine (M00016)
* Coenzyme A biosynthesis, pantothenate => CoA (M00120)
* Heme biosynthesis, plants and bacteria, glutamate => heme (M00121)
* Biotin biosynthesis, pimeloyl-ACP/CoA => biotin (M00123)
* UDP-Glc biosynthesis, Glc => UDP-Glc (M00549)
* Isoleucine biosynthesis, threonine => 2-oxobutanoate => isoleucine (M00570)
* Leucine biosynthesis, 2-oxoisovalerate => 2-oxoisocaproate (M00432)
* Fatty acid biosynthesis, elongation (M00083)
* Salicylate degradation, salicylate => gentisate (M00638)
* dTDP-L-Rha biosynthesis, Glc-1P => dTDP-L-Rha (M00793)
* Glycogen biosynthesis, glucose-1P => glycogen/starch (M00854)
* Arginine succinyltransferase pathway, arginine => glutamate (M00879)
* Pyrimidine deoxyribonucleotide biosynthesis, UDP => dTTP (M00938)
* Betaine degradation, bacteria, betaine => pyruvate (M00975)
* UDP-MurNAc biosynthesis, Fru-6P => UDP-MurNAc (M00995)
* Sulfoquinovose degradation, sulfoquinovose => glucose (M01051)
* Dimethylsulfoniopropionate (DMSP) degradation, cleavage pathway, DMSP => acetyl-CoA (M00991)
* Methylcitrate cycle (M00982)
